One subsystem of Saccharomyces cerevisiae (baker's yeast) SEED model (ModelSEED/ProjectNotebooks), a genome-scale metabolic model of Saccharomyces cerevisiae: 4 reactions and 6 genes.
The model file names no subsystems; reactions are grouped by the subsystem or pathway that their identifiers have in BiGG, VMH, KEGG or MetaCyc, so a group may be only a fragment of its pathway.

- ATP + Glycerone → ADP + Glycerone-phosphate in the cytosol. ATP:glycerone phosphotransferase (EC 2.7.1.29), encoded by DAK1 [YML070W] or DAK2 [YFL053W].
- NADPH + H+ + D-Glyceraldehyde → NADP + Glycerol in the cytosol. Glycerol:NADP+ oxidoreductase (EC 1.1.1.1), encoded by GRE3 [YHR104W].
- ATP + Glycerol → ADP + Glycerol-3-phosphate in the cytosol. ATP:glycerol 3-phosphotransferase (EC 2.7.1.30), encoded by GUT1 [YHL032C].
- H2O + Glycerol-3-phosphate → Phosphate + H+ + Glycerol in the cytosol. Glycerol-3-phosphate phosphohydrolase (EC 3.1.3.21), encoded by GPP2 [YER062C] or GPP1 [YIL053W].

Genes: GUT1, GPP2, GPP1, DAK1, DAK2, GRE3

Subsystem: Glycerolipid metabolism